De Novo Triacylglycerol Biosynthesis TG(18:0/20:2(11Z,14Z)/16:1(9Z)) (PW141868)

Organism: Mus musculus
Category: Metabolic
Propagated by homology from PW033864

Reactions among these elements
1. Dihydroxyacetone phosphate + NADH => Glycerol 3-phosphate + NAD; enzyme: Glycerol-3-phosphate dehydrogenase [NAD(+)], cytoplasmic (Gpd1)
2. Stearoyl-CoA + Glycerol 3-phosphate => Coenzyme A + LysoPA(18:0/0:0); enzyme: Glycerol-3-phosphate acyltransferase (Gpam), glycerol-3-phosphate acyltransferase
3. LysoPA(18:0/0:0) + Eicosadienoyl-CoA => Coenzyme A + PA(18:0/20:2(11Z,14Z)); enzyme: 1-Acyl-sn-glycerol-3-phosphate acyltransferase (Agpat2)
4. PA(18:0/20:2(11Z,14Z)) + Water => DG(18:0/20:2(11Z,14Z)/0:0) + Phosphate; enzyme: Phosphatidate phosphatase (Lpin1)
5. DG(18:0/20:2(11Z,14Z)/0:0) + Palmitoleyl-CoA => TG(18:0/20:2(11Z,14Z)/16:1(9Z)) + Coenzyme A; enzyme: Diacylglycerol O-acyltransferase

Proteins
Glycerol-3-phosphate dehydrogenase [NAD(+)], cytoplasmic (Gpd1, P13707); Glycerol-3-phosphate dehydrogenase [NAD(+)], cytoplasmic (Gpd1, Q5DTS5); Glycerol-3-phosphate acyltransferase; 1-acyl-sn-glycerol-3-phosphate acyltransferase

Genes in the diagram
Gpam, Agpat1, Lpin1, Dgat1

Metabolites
Coenzyme A; DG(18:0/20:2(11Z,14Z)/0:0); Dihydroxyacetone phosphate; Eicosadienoyl-CoA; Glycerol 3-phosphate; Hydrogen Ion; LysoPA(18:0/0:0); NAD; NADH; PA(18:0/20:2(11Z,14Z)); Palmitoleyl-CoA; Phosphate; Stearoyl-CoA; TG(18:0/20:2(11Z,14Z)/16:1(9Z)); Water

Description
A triglyceride (TG, triacylglycerol, TAG, or triacylglyceride) is an ester derived from glycerol and three fatty acids. Triglycerides are the main constituents of body fat in humans and other animals, as well as vegetable fat. They are also present in the blood to enable the bidirectional transference of adipose fat and blood glucose from the liver, and are a major component of human skin oils. (Wikipedia) De novo biosynthesis of triglycerides is also known as the phosphatidic acid pathway, and it is mainly associated with the liver and adipose tissue. All membrane-localized enzymes are coloured dark green in the image. First, dihydroxyacetone phosphate (or glycerone phosphate) from glycolysis is used by the cytosolic enzyme glycerol-3-phosphate dehydrogenase [NAD(+)] to synthesize sn-glycerol 3-phosphate. Second, the mitochondrial outer membrane enzyme glycerol-3-phosphate acyltransferase esterifies an acyl-group to the sn-1 position of sn-glycerol 3-phosphate to form 1-acyl-sn-glycerol 3-phosphate (lysophosphatidic acid or LPA). The next three steps are localized to the endoplasmic reticulum membrane. The enzyme 1-acyl-sn-glycerol-3-phosphate acyltransferase converts LPA into phosphatidic acid (1,2-diacyl-sn-glycerol 3-phosphate) by esterifying an acyl-group to the sn-2 position of the glycerol backbone. Next, magnesium-dependent phosphatidate phosphatase catalyzes the conversion of phosphatidic acid into diacylglycerol. Last, the enzyme diacylglycerol O-acyltransferase synthesizes triacylglycerol from diacylglycerol and a fatty acyl-CoA.